De Novo Triacylglycerol Biosynthesis TG(14:1(9Z)/18:3(9Z,12Z,15Z)/22:1(13Z)) (SMP0073314, PW074330)

Organism: Bos taurus
Category: Metabolic
Propagated by homology from PW021941

Summary
A triglyceride (TG, triacylglycerol, TAG, or triacylglyceride) is an ester derived from glycerol and three fatty acids. Triglycerides are the main constituents of body fat in humans and other animals, as well as vegetable fat. They are also present in the blood to enable the bidirectional transference of adipose fat and blood glucose from the liver, and are a major component of human skin oils (Wikipedia). De novo biosynthesis of triglycerides is also known as the phosphatidic acid pathway, and it is mainly associated with the liver and adipose tissue. All membrane-localized enzymes are coloured dark green in the image. First, dihydroxyacetone phosphate (or glycerone phosphate) from glycolysis is used by the cytosolic enzyme glycerol-3-phosphate dehydrogenase [NAD(+)] to synthesize sn-glycerol 3-phosphate. Second, the mitochondrial outer membrane enzyme glycerol-3-phosphate acyltransferase esterifies an acyl-group to the sn-1 position of sn-glycerol 3-phosphate to form 1-acyl-sn-glycerol 3-phosphate (lysophosphatidic acid or LPA). The next three steps are localized to the endoplasmic reticulum membrane. The enzyme 1-acyl-sn-glycerol-3-phosphate acyltransferase converts LPA into phosphatidic acid (1,2-diacyl-sn-glycerol 3-phosphate) by esterifying an acyl-group to the sn-2 position of the glycerol backbone. Next, magnesium-dependent phosphatidate phosphatase catalyzes the conversion of phosphatidic acid into diacylglycerol. Last, the enzyme diacylglycerol O-acyltransferase synthesizes triacylglycerol from diacylglycerol and a fatty acyl-CoA.

Reactions and transport
1. NADH + Dihydroxyacetone phosphate + Hydrogen Ion => NAD + Glycerol 3-phosphate; catalysed by Glycerol-3-phosphate dehydrogenase [NAD(+)], cytoplasmic (GPD1)
2. Myristoleoyl-CoA + Glycerol 3-phosphate => Coenzyme A + LPA(14:1(9Z)/0:0); catalysed by Dihydroxyacetone phosphate acyltransferase (GNPAT)
3. Transport: LPA(14:1(9Z)/0:0) [Mitochondrial Outer Membrane] => LPA(14:1(9Z)/0:0) [Endoplasmic Reticulum Membrane]
4. alpha-Linolenoyl-CoA + LPA(14:1(9Z)/0:0) => Coenzyme A + PA(14:1(9Z)/18:3(9Z,12Z,15Z)); catalysed by 1-acyl-sn-glycerol-3-phosphate acyltransferase alpha (AGPAT1)
5. Water + PA(14:1(9Z)/18:3(9Z,12Z,15Z)) => DG(14:1(9Z)/18:3(9Z,12Z,15Z)/0:0) + Phosphate; catalysed by Lipin 1 (LPIN1)
6. DG(14:1(9Z)/18:3(9Z,12Z,15Z)/0:0) + Erucoyl-CoA => Coenzyme A + TG(14:1(9Z)/18:3(9Z,12Z,15Z)/22:1(13Z)); catalysed by Diacylglycerol O-acyltransferase 1 (DGAT1)

Linked pathways
Glycolysis via Dihydroxyacetone phosphate

Proteins
Glycerol-3-phosphate dehydrogenase [NAD(+)], cytoplasmic (GPD1, Q5EA88); Dihydroxyacetone phosphate acyltransferase (GNPAT, A4IF87); Lipin 1 (LPIN1, E1BPE8); Diacylglycerol O-acyltransferase 1 (DGAT1, Q8MK44); 1-acyl-sn-glycerol-3-phosphate acyltransferase alpha (AGPAT1, Q95JH2)

Metabolites
Coenzyme A; DG(14:1(9Z)/18:3(9Z,12Z,15Z)/0:0); Dihydroxyacetone phosphate; Erucoyl-CoA; Glycerol 3-phosphate; Hydrogen Ion; LPA(14:1(9Z)/0:0); Myristoleoyl-CoA; NAD; NADH; PA(14:1(9Z)/18:3(9Z,12Z,15Z)); Phosphate; TG(14:1(9Z)/18:3(9Z,12Z,15Z)/22:1(13Z)); Water; alpha-Linolenoyl-CoA

References
PMID 8944226